Pathway: Glycolysis / Gluconeogenesis - Escherichia coli K-12 MG1655
KEGG pathway eco00010
Organism: Escherichia coli K-12 MG1655 (Prokaryotes > Bacteria > Enterobacteria > Escherichia)
Class: Metabolism > Carbohydrate metabolism

Glycolysis is the process of converting glucose into pyruvate and generating small amounts of ATP (energy) and NADH (reducing power). It is a central pathway that produces important precursor metabolites: six-carbon compounds of glucose-6P and fructose-6P and three-carbon compounds of glycerone-P, glyceraldehyde-3P, glycerate-3P, phosphoenolpyruvate, and pyruvate. Acetyl-CoA, another important precursor metabolite, is produced by oxidative decarboxylation of pyruvate. When the enzyme genes of this pathway are examined in completely sequenced genomes, the reaction steps of three-carbon compounds from glycerone-P to pyruvate form a conserved core module, which is found in almost all organisms and which sometimes contains operon structures in bacterial genomes. Gluconeogenesis is a synthesis pathway of glucose from noncarbohydrate precursors. It is essentially a reversal of glycolysis with minor variations of alternative paths.

[Glycolysis (Embden-Meyerhof pathway), glucose => pyruvate (module M00001, complete in this genome)]
1) alpha-D-Glucose => alpha-D-Glucose 6-phosphate. ATP + alpha-D-Glucose <=> ADP + alpha-D-Glucose 6-phosphate (R01786, EC 2.7.1.2). Catalysed by glucokinase: glk (b2388).
2) alpha-D-Glucose 6-phosphate <=> D-Fructose 6-phosphate (R13199, EC 5.3.1.9). Catalysed by glucose-6-phosphate isomerase: pgi (b4025).
3) D-Fructose 6-phosphate => D-Fructose 1,6-bisphosphate. ATP + D-Fructose 6-phosphate <=> ADP + D-Fructose 1,6-bisphosphate (R00756, EC 2.7.1.11). Catalysed by 6-phosphofructokinase 1: pfkA (b3916); 6-phosphofructokinase 2: pfkB (b1723).
4) D-Fructose 1,6-bisphosphate <=> Glycerone phosphate + D-Glyceraldehyde 3-phosphate (R01068, EC 4.1.2.13). Catalysed by fructose-bisphosphate aldolase, class II: fbaA (b2925); fructose-bisphosphate aldolase, class I: fbaB (b2097).
5) Glycerone phosphate <=> D-Glyceraldehyde 3-phosphate. D-Glyceraldehyde 3-phosphate <=> Glycerone phosphate (R01015, EC 5.3.1.1). Catalysed by triosephosphate isomerase (TIM): tpiA (b3919).
6) D-Glyceraldehyde 3-phosphate <=> 3-Phospho-D-glyceroyl phosphate. D-Glyceraldehyde 3-phosphate + Orthophosphate + NAD+ <=> 3-Phospho-D-glyceroyl phosphate + NADH + H+ (R01061, EC 1.2.1.12). Catalysed by glyceraldehyde 3-phosphate dehydrogenase (phosphorylating): gapA (b1779).
7) 3-Phospho-D-glyceroyl phosphate <=> 3-Phospho-D-glycerate. ATP + 3-Phospho-D-glycerate <=> ADP + 3-Phospho-D-glyceroyl phosphate (R01512, EC 2.7.2.3). Catalysed by phosphoglycerate kinase: pgk (b2926).
8) 3-Phospho-D-glycerate <=> 2-Phospho-D-glycerate. 2-Phospho-D-glycerate <=> 3-Phospho-D-glycerate (R01518, EC 5.4.2.11, 5.4.2.12). Catalysed by 2,3-bisphosphoglycerate-dependent phosphoglycerate mutase: gpmA (b0755); 2,3-bisphosphoglycerate-independent phosphoglycerate mutase: gpmM (b3612); 2,3-bisphosphoglycerate-dependent phosphoglycerate mutase: ytjC (b4395).
9) 2-Phospho-D-glycerate <=> Phosphoenolpyruvate. 2-Phospho-D-glycerate <=> Phosphoenolpyruvate + H2O (R00658, EC 4.2.1.11). Catalysed by enolase 1/2/3: eno (b2779).
10) Phosphoenolpyruvate => Pyruvate. ATP + Pyruvate <=> ADP + Phosphoenolpyruvate (R00200, EC 2.7.1.40). Catalysed by pyruvate kinase: pykF (b1676), pykA (b1854).

[Gluconeogenesis, oxaloacetate => fructose-6P (module M00003, complete in this genome)]
1) Oxaloacetate => Phosphoenolpyruvate. ATP + Oxaloacetate <=> ADP + Phosphoenolpyruvate + CO2 (R00341, EC 4.1.1.49). Catalysed by phosphoenolpyruvate carboxykinase (ATP): pck (b3403).
2) Phosphoenolpyruvate <=> 2-Phospho-D-glycerate. Reaction R00658 (eno), as in step 9 of module M00001.
3) 2-Phospho-D-glycerate <=> 3-Phospho-D-glycerate. Reaction R01518 (gpmA, gpmM, ytjC), as in step 8 of module M00001.
4) 3-Phospho-D-glycerate <=> 3-Phospho-D-glyceroyl phosphate. Reaction R01512 (pgk), as in step 7 of module M00001.
5) 3-Phospho-D-glyceroyl phosphate <=> D-Glyceraldehyde 3-phosphate. Reaction R01061 (gapA), as in step 6 of module M00001.
6) D-Glyceraldehyde 3-phosphate <=> Glycerone phosphate. Reaction R01015 (tpiA), as in step 5 of module M00001.
7) Glycerone phosphate + D-Glyceraldehyde 3-phosphate <=> D-Fructose 1,6-bisphosphate. Reaction R01068 (fbaA, fbaB), as in step 4 of module M00001.
8) D-Fructose 1,6-bisphosphate => D-Fructose 6-phosphate. D-Fructose 1,6-bisphosphate + H2O <=> D-Fructose 6-phosphate + Orthophosphate (R00762, EC 3.1.3.11). Catalysed by fructose-1,6-bisphosphatase II: yggF (b2930), glpX (b3925); fructose-1,6-bisphosphatase I: fbp (b4232).

[Pyruvate oxidation, pyruvate => acetyl-CoA (module M00307, complete in this genome)]
1) Pyruvate + Thiamin diphosphate => 2-(alpha-Hydroxyethyl)thiamine diphosphate. Pyruvate + Thiamin diphosphate <=> 2-(alpha-Hydroxyethyl)thiamine diphosphate + CO2 (R00014, EC 1.2.4.1). Catalysed by pyruvate dehydrogenase E1 component: aceE (b0114).
2) 2-(alpha-Hydroxyethyl)thiamine diphosphate + Enzyme N6-(lipoyl)lysine <=> [Dihydrolipoyllysine-residue acetyltransferase] S-acetyldihydrolipoyllysine + Thiamin diphosphate (R03270, EC 1.2.4.1). Catalysed by pyruvate dehydrogenase E1 component: aceE.
3) [Dihydrolipoyllysine-residue acetyltransferase] S-acetyldihydrolipoyllysine <=> Acetyl-CoA + Enzyme N6-(dihydrolipoyl)lysine. Acetyl-CoA + Enzyme N6-(dihydrolipoyl)lysine <=> CoA + [Dihydrolipoyllysine-residue acetyltransferase] S-acetyldihydrolipoyllysine (R02569, EC 2.3.1.12). Catalysed by pyruvate dehydrogenase E2 component (dihydrolipoyllysine-residue acetyltransferase): aceF (b0115).
* Alternative to steps 1-3: Pyruvate => Acetyl-CoA. Pyruvate + CoA + NAD+ <=> Acetyl-CoA + CO2 + NADH + H+ (R00209, EC 1.2.1.104). Catalysed by pyruvate dehydrogenase E1 component: aceE; dihydrolipoyl dehydrogenase: lpd (b0116); pyruvate dehydrogenase E2 component (dihydrolipoyllysine-residue acetyltransferase): aceF. Alternatively: 2 Reduced ferredoxin + Acetyl-CoA + CO2 + 2 H+ <=> 2 Oxidized ferredoxin + Pyruvate + CoA (R01196, EC 1.2.7.1). Catalysed by pyruvate-ferredoxin/flavodoxin oxidoreductase: ydbK (b1378). Alternatively: Pyruvate + CoA + Oxidized flavodoxin <=> Acetyl-CoA + CO2 + Reduced flavodoxin (R10866, EC 1.2.8.1). Catalysed by pyruvate-ferredoxin/flavodoxin oxidoreductase: ydbK.
4) Enzyme N6-(dihydrolipoyl)lysine <=> Enzyme N6-(lipoyl)lysine. Enzyme N6-(dihydrolipoyl)lysine + NAD+ <=> Enzyme N6-(lipoyl)lysine + NADH + H+ (R07618, EC 1.8.1.4). Catalysed by dihydrolipoyl dehydrogenase: lpd.

[Further reactions]
* alpha-D-Glucose <=> beta-D-Glucose (R01602, EC 5.1.3.3). Catalysed by aldose 1-epimerase: galM (b0756).
* beta-D-Glucose => beta-D-Glucose 6-phosphate. ATP + beta-D-Glucose <=> ADP + beta-D-Glucose 6-phosphate (R01600, EC 2.7.1.2). Catalysed by glucokinase: glk.
* alpha-D-Glucose 6-phosphate <=> beta-D-Glucose 6-phosphate (R02739, EC 5.1.3.15, 5.3.1.9). Catalysed by glucose-6-phosphate 1-epimerase: yeaD (b1780); glucose-6-phosphate isomerase: pgi.
* alpha-D-Glucose 6-phosphate <=> beta-D-Fructose 6-phosphate (R02740, EC 5.3.1.9). Catalysed by glucose-6-phosphate isomerase: pgi.
* Pyruvate <=> Phosphoenolpyruvate. ATP + Pyruvate + H2O <=> AMP + Phosphoenolpyruvate + Orthophosphate (R00199, EC 2.7.9.2). Catalysed by pyruvate, water dikinase: ppsA (b1702).
* Acetate => Acetyl-CoA. ATP + Acetate + CoA <=> AMP + Diphosphate + Acetyl-CoA (R00235, EC 6.2.1.1). Catalysed by acetyl-CoA synthetase: acs (b4069).
* Acetaldehyde <=> Acetate. Acetaldehyde + NADP+ + H2O <=> Acetate + NADPH + H+ (R00711, EC 1.2.1.-). Catalysed by aldehyde dehydrogenase: aldB (b3588).
* Ethanol <=> Acetaldehyde. Ethanol + NADP+ <=> Acetaldehyde + NADPH + H+ (R00746, EC 1.1.1.2). Catalysed by alcohol/geraniol dehydrogenase (NADP+): ahr (b4269); alcohol dehydrogenase (NADP+): yahK (b0325).
* Ethanol <=> Acetaldehyde. Ethanol + NAD+ <=> Acetaldehyde + NADH + H+ (R00754, EC 1.1.1.1). Catalysed by S-(hydroxymethyl)glutathione dehydrogenase / alcohol dehydrogenase: frmA (b0356); alcohol dehydrogenase: eutG (b2453); acetaldehyde dehydrogenase / alcohol dehydrogenase: adhE (b1241); alcohol dehydrogenase, propanol-preferring: adhP (b1478); alcohol dehydrogenase: yiaY (b3589).
* D-Glucose 1-phosphate => alpha-D-Glucose. D-Glucose 1-phosphate + H2O <=> alpha-D-Glucose + Orthophosphate (R00947, EC 3.1.3.10). Catalysed by glucose-1-phosphatase: agp (b1002); glucose-1-phosphatase: yihX (b3885).
* D-Glucose 1-phosphate <=> alpha-D-Glucose 6-phosphate (R00959, EC 5.4.2.2). Catalysed by phosphoglucomutase: pgm (b0688).
* D-Glucose => alpha-D-Glucose 6-phosphate. Protein N(pi)-phospho-L-histidine + D-Glucose <=> Protein histidine + alpha-D-Glucose 6-phosphate (R02738, EC 2.7.1.199). Catalysed by sugar PTS system EIIA component: crr (b2417); glucose PTS system EIICB or EIICBA component: ptsG (b1101); maltose/glucose PTS system EIICB component: malX (b1621).
* Salicin => Salicin 6-phosphate. Protein N(pi)-phospho-L-histidine + Salicin <=> Protein histidine + Salicin 6-phosphate (R04394, EC 2.7.1.-). Catalysed by beta-glucoside (arbutin/salicin/cellobiose) PTS system EIICB component: ascF (b2715); sugar PTS system EIIA component: crr.
* Salicin 6-phosphate => beta-D-Glucose 6-phosphate. Salicin 6-phosphate + H2O <=> Salicyl alcohol + beta-D-Glucose 6-phosphate (R05134, EC 3.2.1.86). Catalysed by 6-phospho-beta-glucosidase: chbF (b1734); 6-phospho-beta-glucosidase: ascB (b2716), bglA (b2901), bglB (b3721).
* Arbutin => Arbutin 6-phosphate. Protein N(pi)-phospho-L-histidine + Arbutin <=> Protein histidine + Arbutin 6-phosphate (R05132, EC 2.7.1.-). Catalysed by beta-glucoside (arbutin/salicin/cellobiose) PTS system EIICB component: ascF; sugar PTS system EIIA component: crr.
* Arbutin 6-phosphate => beta-D-Glucose 6-phosphate. Arbutin 6-phosphate + H2O <=> Hydroquinone + beta-D-Glucose 6-phosphate (R05133, EC 3.2.1.86). Catalysed by 6-phospho-beta-glucosidase: chbF; 6-phospho-beta-glucosidase: ascB, bglA, bglB.

[Compounds on the reference map, across all species]
Pyruvate; Acetyl-CoA; D-Glucose; Acetate; Oxaloacetate; Thiamin diphosphate; Phosphoenolpyruvate; Acetaldehyde; D-Fructose 6-phosphate; D-Glucose 1-phosphate; Glycerone phosphate; D-Glyceraldehyde 3-phosphate; (S)-Lactate; 3-Phospho-D-glycerate; beta-D-Glucose; 3-Phospho-D-glyceroyl phosphate; alpha-D-Glucose; D-Fructose 1,6-bisphosphate; Ethanol; 2-Phospho-D-glycerate; alpha-D-Glucose 6-phosphate; 2,3-Bisphospho-D-glycerate; beta-D-Glucose 6-phosphate; Salicin; 2-(alpha-Hydroxyethyl)thiamine diphosphate; Arbutin; Arbutin 6-phosphate; Salicin 6-phosphate; Enzyme N6-(lipoyl)lysine; Enzyme N6-(dihydrolipoyl)lysine; [Dihydrolipoyllysine-residue acetyltransferase] S-acetyldihydrolipoyllysine

[Modules complete in this genome]
* Glycolysis, core module involving three-carbon compounds (M00002)
* Gluconeogenesis, oxaloacetate => fructose-6P (M00003)
* Glycolysis (Embden-Meyerhof pathway), glucose => pyruvate (M00001)
* Pyruvate oxidation, pyruvate => acetyl-CoA (M00307)

[Related pathways]
* Citrate cycle (TCA cycle); Pentose phosphate pathway; Starch and sucrose metabolism; Pyruvate metabolism; Propanoate metabolism; Carbon fixation by Calvin cycle

[References]
* Nishizuka Y (ed). [Metabolic Maps] (In Japanese) Tokyo Kagaku Dojin (1980)
* Nishizuka Y et al. [Cellular Functions and Metabolic Maps] (In Japanese) Tokyo Kagaku Dojin (1997)
* Michal G. Biochemical Pathways Wiley (1999)
